Cardiolipin Biosynthesis CL(22:5(4Z,7Z,10Z,13Z,16Z)/22:5(7Z,10Z,13Z,16Z,19Z)/22:5(7Z,10Z,13Z,16Z,19Z)/20:4(5Z,8Z,11Z,14Z)) (SMP0080201, PW081217)

Organism: Bos taurus
Category: Metabolic

Description:
Cardiolipin (CL) is an important component of the inner mitochondrial membrane where it constitutes about 20% of the total lipid composition. It is essential for the optimal function of numerous enzymes that are involved in mitochondrial energy metabolism. (Wikipedia) Cardiolipin biosynthesis occurs mainly in the mitochondria, but there also exists an alternative synthesis route for CDP-diacylglycerol that takes place in the endoplasmic reticulum. This second route may supplement this pathway. All membrane-localized enzymes are coloured dark green in the image. First, dihydroxyacetone phosphate (or glycerone phosphate) from glycolysis is used by the cytosolic enzyme glycerol-3-phosphate dehydrogenase [NAD(+)] to synthesize sn-glycerol 3-phosphate. Second, the mitochondrial outer membrane enzyme glycerol-3-phosphate acyltransferase esterifies an acyl-group to the sn-1 position of sn-glycerol 3-phosphate to form 1-acyl-sn-glycerol 3-phosphate (lysophosphatidic acid or LPA). Third, the enzyme 1-acyl-sn-glycerol-3-phosphate acyltransferase converts LPA into phosphatidic acid (PA or 1,2-diacyl-sn-glycerol 3-phosphate) by esterifying an acyl-group to the sn-2 position of the glycerol backbone. PA is then transferred to the inner mitochondrial membrane to continue cardiolipin synthesis. Fourth, magnesium-dependent phosphatidate cytidylyltransferase catalyzes the conversion of PA into CDP-diacylglycerol. Fifth, CDP-diacylglycerol--glycerol-3-phosphate 3-phosphatidyltransferase synthesizes phosphatidylglycerophosphate (PGP). Sixth, phosphatidylglycerophosphatase and protein-tyrosine phosphatase dephosphorylates PGP to form phosphatidylglycerol (PG). Last, cardiolipin synthase catalyzes the synthesis of cardiolipin by transferring a phosphatidyl group from a second CDP-diacylglycerol to PG. It requires a divalent metal cation cofactor.

Reactions and transport:
1. NADH + Dihydroxyacetone phosphate + Hydrogen Ion => NAD + Glycerol 3-phosphate; catalyst: Glycerol-3-phosphate dehydrogenase [NAD(+)], cytoplasmic (GPD1)
2. Osbondoyl-CoA + Glycerol 3-phosphate => Coenzyme A + LPA(22:5(4Z,7Z,10Z,13Z,16Z)/0:0); catalyst: Dihydroxyacetone phosphate acyltransferase (GNPAT)
3. Clupanodonoyl-CoA + LPA(22:5(4Z,7Z,10Z,13Z,16Z)/0:0) => Coenzyme A + PA(22:5(4Z,7Z,10Z,13Z,16Z)/22:5(7Z,10Z,13Z,16Z,19Z)); catalyst: 1-acyl-sn-glycerol-3-phosphate acyltransferase delta (AGPAT4)
4. Transport: PA(22:5(4Z,7Z,10Z,13Z,16Z)/22:5(7Z,10Z,13Z,16Z,19Z)) [Mitochondrial Outer Membrane] => PA(22:5(4Z,7Z,10Z,13Z,16Z)/22:5(7Z,10Z,13Z,16Z,19Z)) [Mitochondrial Inner Membrane]
5. Cytidine triphosphate + PA(22:5(4Z,7Z,10Z,13Z,16Z)/22:5(7Z,10Z,13Z,16Z,19Z)) => Pyrophosphate + CDP-DG(22:5(4Z,7Z,10Z,13Z,16Z)/22:5(7Z,10Z,13Z,16Z,19Z)); catalyst: Phosphatidate cytidylyltransferase 2 (CDS2); EC 2.7.7.41
6. CDP-DG(22:5(4Z,7Z,10Z,13Z,16Z)/22:5(7Z,10Z,13Z,16Z,19Z)) + Glycerol 3-phosphate => Cytidine monophosphate + PGP(22:5(4Z,7Z,10Z,13Z,16Z)/22:5(7Z,10Z,13Z,16Z,19Z)); catalyst: CDP-diacylglycerol--glycerol-3-phosphate 3-phosphatidyltransferase, mitochondrial (PGS1); EC 2.7.8.5
7. Water + PGP(22:5(4Z,7Z,10Z,13Z,16Z)/22:5(7Z,10Z,13Z,16Z,19Z)) => Phosphate + PG(22:5(4Z,7Z,10Z,13Z,16Z)/22:5(7Z,10Z,13Z,16Z,19Z)); catalyst: Protein tyrosine phosphatase, mitochondrial 1 (PTPMT1)
8. CDP-DG(22:5(7Z,10Z,13Z,16Z,19Z)/20:4(5Z,8Z,11Z,14Z)) + PG(22:5(4Z,7Z,10Z,13Z,16Z)/22:5(7Z,10Z,13Z,16Z,19Z)) => Cytidine monophosphate + CL(22:5(4Z,7Z,10Z,13Z,16Z)/22:5(7Z,10Z,13Z,16Z,19Z)/22:5(7Z,10Z,13Z,16Z,19Z)/20:4(5Z,8Z,11Z,14Z)); catalyst: CRLS1 protein (CRLS1)

Linked pathways:
Glycolysis via Dihydroxyacetone phosphate

Proteins:
Glycerol-3-phosphate dehydrogenase [NAD(+)], cytoplasmic (GPD1, Q5EA88); Phosphatidate cytidylyltransferase 2 (CDS2, A0JNC1); Dihydroxyacetone phosphate acyltransferase (GNPAT, A4IF87); CDP-diacylglycerol--glycerol-3-phosphate 3-phosphatidyltransferase, mitochondrial (PGS1, Q2KJ28); CRLS1 protein (CRLS1, A5PJS7); Protein tyrosine phosphatase, mitochondrial 1 (PTPMT1, Q2NKZ7); 1-acyl-sn-glycerol-3-phosphate acyltransferase delta (AGPAT4, Q5E9R2)

Metabolites:
CDP-DG(22:5(4Z,7Z,10Z,13Z,16Z)/22:5(7Z,10Z,13Z,16Z,19Z)); CDP-DG(22:5(7Z,10Z,13Z,16Z,19Z)/20:4(5Z,8Z,11Z,14Z)); CL(22:5(4Z,7Z,10Z,13Z,16Z)/22:5(7Z,10Z,13Z,16Z,19Z)/22:5(7Z,10Z,13Z,16Z,19Z)/20:4(5Z,8Z,11Z,14Z)); Clupanodonoyl-CoA; Coenzyme A; Cytidine monophosphate; Cytidine triphosphate; Dihydroxyacetone phosphate; Glycerol 3-phosphate; Hydrogen Ion; LPA(22:5(4Z,7Z,10Z,13Z,16Z)/0:0); NAD; NADH; Osbondoyl-CoA; PA(22:5(4Z,7Z,10Z,13Z,16Z)/22:5(7Z,10Z,13Z,16Z,19Z)); PG(22:5(4Z,7Z,10Z,13Z,16Z)/22:5(7Z,10Z,13Z,16Z,19Z)); PGP(22:5(4Z,7Z,10Z,13Z,16Z)/22:5(7Z,10Z,13Z,16Z,19Z)); Phosphate; Pyrophosphate; Water